AGORA 1.03 Bacillus altitudinis 41KF2b: Folate metabolism
Organism: Bacillus altitudinis 41KF2b
26 reactions and 21 genes.

1. 4-amino-4-deoxychorismate synthase (ADCS), EC 2.6.1.85
   chorismate + L-glutamine => 4-amino-4-deoxychorismate + L-glutamate(1-)  (cytosol)
   Genes: g.239788.CDS.3383 or g.239788.CDS.3383 or g.239788.CDS.3735

2. 4-aminobenzoate synthase (ADCL), EC 4.1.3.38
   4-amino-4-deoxychorismate => 4-Aminobenzoate + H+ + pyruvate  (cytosol)
   Genes: g.239788.CDS.3487

3. dihydropteroate synthase (DHPS)
   2-Amino-4-hydroxy-6-hydroxymethyl-7,8-dihydropteridine + 4-Aminobenzoate => Dihydropteroate + H2O  (cytosol)
   Genes: g.239788.CDS.2976

4. dihydrofolate synthase (DHFS), EC 6.3.2.12, 6.3.2.17
   ATP + Dihydropteroate + L-glutamate(1-) => ADP + 7,8-Dihydrofolate + H+ + phosphate  (cytosol)
   Genes: g.239788.CDS.1909 and g.239788.CDS.1909

5. dihydrofolate reductase (DHFOR2)
   7,8-Dihydrofolate + NADP+ <=> Folate + NADPH  (cytosol)
   Genes: g.239788.CDS.2621 or g.239788.CDS.3854

6. Dihydrofolate Reductase (DHFR), EC 1.5.1.3
   7,8-Dihydrofolate + H+ + NADPH <=> NADP+ + 5,6,7,8-Tetrahydrofolate  (cytosol)
   Genes: g.239788.CDS.3854 or g.239788.CDS.2621

7. TetrahydrofolateL-glutamate gamma-ligase (ADP-forming) (FPGS_tm), EC 6.3.2.17
   ATP + L-glutamate(1-) + 5,6,7,8-Tetrahydrofolate => ADP + H+ + phosphate + Tetrahydrofolyl-[Glu](2)  (cytosol)
   Genes: g.239788.CDS.1909 and g.239788.CDS.1909

8. Formate-Tetrahydrofolate Ligase (FTHFL)
   ATP + Formate + 5,6,7,8-Tetrahydrofolate => 10-Formyltetrahydrofolate + ADP + phosphate  (cytosol)
   Genes: g.239788.CDS.2531

9. Folylpolyglutamate Synthetase (10Fthf) (FPGS7)
   10-Formyltetrahydrofolate + ATP + 4 L-glutamate(1-) => 10-formyltetrahydrofolate-[Glu](5) + ADP + 3 H2O + H+ + phosphate  (cytosol)
   Genes: g.239788.CDS.1909 and g.239788.CDS.1909

10. formyltetrahydrofolate deformylase (FTHFD), EC 3.5.1.10
   10-Formyltetrahydrofolate + H2O => Formate + H+ + 5,6,7,8-Tetrahydrofolate  (cytosol)
   Genes: g.239788.CDS.673

11. Glutamate formiminotransferase (EC 2.1.2.5) @ Glutamate formyltransferase (GLUFORT)
   5-Formiminotetrahydrofolate + L-glutamate(1-) <=> N-Formimidoyl-L-glutamate + H+ + 5,6,7,8-Tetrahydrofolate  (cytosol)
   Genes: g.239788.CDS.830

12. Glycine Cleavage System (GLYCL), EC 1.4.4.2, 1.8.1.4, 2.1.2.10
   Glycine + NAD+ + 5,6,7,8-Tetrahydrofolate => CO2 + 5,10-Methylenetetrahydrofolate + NADH + Ammonium  (cytosol)
   Genes: g.239788.CDS.3837

13. methylenetetrahydrofolate reductase NADPH2 (METFR)
   5-Methyltetrahydrofolate + NADP+ <=> 2 H+ + 5,10-Methylenetetrahydrofolate + NADPH  (cytosol)
   Genes: g.239788.CDS.846

14. Methylenetetrahydrofolate Dehydrogenase (NADP) (MTHFD), EC 1.5.1.5
   5,10-Methylenetetrahydrofolate + NADP+ <=> 5,10-Methenyltetrahydrofolate + NADPH  (cytosol)
   Genes: g.239788.CDS.2904 and g.239788.CDS.2904

15. aminomethyltransferase (FOMETR)
   5-formyltetrahydrofolate(2-) + H+ <=> H2O + 5,10-Methenyltetrahydrofolate  (cytosol)
   Genes: g.239788.CDS.3837

16. Methenyltetrahydrofolate Cyclohydrolase (MTHFC), EC 1.5.1.15, 3.5.4.9
   H2O + 5,10-Methenyltetrahydrofolate <=> 10-Formyltetrahydrofolate + H+  (cytosol)
   Genes: g.239788.CDS.2531 or (g.239788.CDS.2904 and g.239788.CDS.2904)

17. 5-Methyltetrahydrofolate:NAD+ Oxidoreductase / Ec:1.5.1.20 (r0792)
   5-Methyltetrahydrofolate + NAD+ <=> 2 H+ + 5,10-Methylenetetrahydrofolate + NADH  (cytosol)
   Genes: g.239788.CDS.846

18. dihydropteroate synthase (FOLD3), EC 2.5.1.15
   2-Amino-4-hydroxy-6-hydroxymethyl-7,8-dihydropteridine diphosphate + 4-Aminobenzoate => Dihydropteroate + Diphosphate  (cytosol)
   Genes: g.239788.CDS.2976

19. alkaline phosphatase (Dihydroneopterin) (AKP1), EC 3.1.3.1
   7,8-dihydroneopterin 3-triphosphate(4-) + 3 H2O => Dihydroneopterin + 2 H+ + 3 phosphate  (cytosol)
   Genes: g.239788.CDS.2837

20. dihydroneopterin aldolase (DHNPA)
   Dihydroneopterin => 2-Amino-4-hydroxy-6-hydroxymethyl-7,8-dihydropteridine + glycolaldehyde  (cytosol)
   Genes: g.239788.CDS.3129

21. 2-amino-4-hydroxy-6-hydroxymethyldihydropteridine diphosphokinase (HPPK)
   2-Amino-4-hydroxy-6-hydroxymethyl-7,8-dihydropteridine + ATP => 2-Amino-4-hydroxy-6-hydroxymethyl-7,8-dihydropteridine diphosphate + AMP + H+  (cytosol)
   Genes: g.239788.CDS.3790

22. 5-Formethyltetrahydrofolate Cyclo-Ligase (FTHFCL), EC 6.3.3.2
   5-formyltetrahydrofolate(2-) + ATP => ADP + 5,10-Methenyltetrahydrofolate + phosphate  (cytosol)
   Genes: g.239788.CDS.2588

23. GTP 7, 8-8, 9-Dihydrolase (r0120), EC 3.5.4.16
   GTP + H2O => Formamidopyrimidine nucleoside triphosphate  (cytosol)
   Genes: g.239788.CDS.2593 or g.239788.CDS.3116 or (g.239788.CDS.3544 or g.239788.CDS.528)

24. Formamidopyrimidine Nucleoside Triphosphate 7, 8-8, 9-Dihydrolase (r0775), EC 3.5.4.16
   Formamidopyrimidine nucleoside triphosphate + H2O => 2,5-Diaminopyrimidine nucleoside triphosphate + Formate + H+  (cytosol)
   Genes: g.239788.CDS.2593 or g.239788.CDS.3116 or (g.239788.CDS.528 or g.239788.CDS.3544)

25. GTP 7, 8-8, 9-Dihydrolase (r0777), EC 3.5.4.16
   2,5-Diaminopyrimidine nucleoside triphosphate => 2,5-Diamino-6-(5-triphosphoryl-3,4-trihydroxy-2-oxopentyl)- amino-4-oxopyrimidine  (cytosol)
   Genes: g.239788.CDS.2593 or g.239788.CDS.3116 or (g.239788.CDS.528 or g.239788.CDS.3544)

26. 2-Amino-4-Hydroxy-6- (Erythro-1, 2, 3-Trihydroxypropyl) Dihydropteridine Triphosphate 7, 8-8, 9-Dihydrolase (r0708), EC 3.5.4.16
   7,8-dihydroneopterin 3-triphosphate(4-) + H2O => 2,5-Diamino-6-(5-triphosphoryl-3,4-trihydroxy-2-oxopentyl)- amino-4-oxopyrimidine  (cytosol)
   Genes: g.239788.CDS.2593 or g.239788.CDS.3116 or (g.239788.CDS.528 or g.239788.CDS.3544)

Genes: g.239788.CDS.3487, g.239788.CDS.3383, g.239788.CDS.3735, g.239788.CDS.2837, g.239788.CDS.2621, g.239788.CDS.3854, g.239788.CDS.1909, g.239788.CDS.3129, g.239788.CDS.2976, g.239788.CDS.3837, g.239788.CDS.2588, g.239788.CDS.673, g.239788.CDS.2531, g.239788.CDS.830, g.239788.CDS.3790, g.239788.CDS.846, g.239788.CDS.2904, g.239788.CDS.2593, g.239788.CDS.3116, g.239788.CDS.3544, g.239788.CDS.528